One subsystem of Path2Models BMID000000140853, a genome-scale metabolic model of Solibacter usitatus (strain Ellin6076): 34 reactions and 67 genes.
The model assigns no subsystems; reactions are grouped by the KEGG pathway of their KEGG reaction, so a group may be only a fragment of its pathway. Arrows are two-way because the pipeline did not curate directions.

reaction | equation | compartment | EC | gene rule | PMID
ATP:L-aspartate 4-phosphotransferase | ATP + L-aspartate(1-) <=> 4-phosphonato-L-aspartic acid(2-) + ADP | intracellular | 2.7.2.4 | Acid_0052 or Acid_6982 or MetaCyc_GHSK_53_MONOMER or MetaCyc_GHSK_7033_MONOMER | -
L-Aspartate-4-semialdehyde:NADP+ oxidoreductase (phosphorylating) | H(+) + 4-phosphonato-L-aspartic acid(2-) + NADPH <=> L-aspartate 4-semialdehyde + NADP(+) + phosphate | intracellular | 1.2.1.11 | Acid_1719 or Acid_6983 or MetaCyc_GHSK_7034_MONOMER | -
L-Homoserine:NAD+ oxidoreductase | H(+) + NADH(2-) + L-aspartate 4-semialdehyde <=> L-homoserine zwitterion + NAD(+) | intracellular | 1.1.1.3 | Acid_0526 or Acid_7030 | -
L-homoserine:NADP+ oxidoreductase | H(+) + L-aspartate 4-semialdehyde + NADPH <=> L-homoserine zwitterion + NADP(+) | intracellular | 1.1.1.3 | Acid_0526 or Acid_7030 or MetaCyc_GHSK_530_MONOMER or MetaCyc_GHSK_7081_MONOMER | -
Acetyl-CoA:L-homoserine O-acetyltransferase | CoA + O-acetyl-L-homoserine zwitterion <=> acetyl-CoA(4-) + L-homoserine zwitterion | intracellular | 2.3.1.31 | Acid_1433 or Acid_4622 or Acid_5877 or MetaCyc_GHSK_1447_MONOMER or MetaCyc_GHSK_4659_MONOMER | -
acetyl-CoA:L-serine O-acetyltransferase | CoA + O-acetyl-L-serine zwitterion <=> acetyl-CoA(4-) + L-serine | intracellular | 2.3.1.30 | Acid_3878 or MetaCyc_GHSK_3911_MONOMER | -
L-Serine hydro-lyase | 2-aminoacrylic acid + H2O <=> L-serine | intracellular | 4.3.1.17 | Acid_4974 | -
5-Methylthio-5-deoxy-D-ribose-1-phosphate ketol-isomerase | S-methyl-5-thio-alpha-D-ribose 1-phosphate(2-) <=> S-methyl-5-thio-D-ribulose 1-phosphate(2-) | intracellular | 5.3.1.23 | Acid_1486 or MetaCyc_GHSK_1501_MONOMER | -
S-methyl-5'-thioadenosine:phosphate S-methyl-5-thio-alpha-D-ribosyl-transferase | adenine + S-methyl-5-thio-alpha-D-ribose 1-phosphate(2-) <=> 5'-S-methyl-5'-thioadenosine + phosphate | intracellular | 2.4.2.28 | Acid_7058 or MetaCyc_GHSK_7109_MONOMER | -
S-adenosylmethioninamine:spermidine 3-aminopropyltransferase | H(+) + 5'-S-methyl-5'-thioadenosine + spermine(4+) <=> spermidine(3+) + S-adenosylmethioninaminium | intracellular | 2.5.1.16, 2.5.1.22 | MetaCyc_GHSK_1170_MONOMER or MetaCyc_GHSK_7322_MONOMER | -
S-adenosyl-L-methionine carboxy-lyase [(5-deoxy-5-adenosyl)(3-aminopropyl)methylsulfonium-forming] | H(+) + S-adenosyl-L-methionine <=> CO(2) + S-adenosylmethioninaminium | intracellular | 4.1.1.50 | - | -
L-cysteate:2-oxoglutarate aminotransferase | 2-oxoglutarate + L-cysteate(1-) <=> 3-sulfonatopyruvate(2-) + L-glutamate | intracellular | 2.6.1.1 | Acid_0058 or Acid_7274 or MetaCyc_GHSK_59_MONOMER or MetaCyc_GHSK_2259_MONOMER or MetaCyc_GHSK_1681_MONOMER or MetaCyc_GHSK_7325_MONOMER | -
3-sulfino-L-alanine:2-oxoglutarate aminotransferase | 2-oxoglutarate + 3-sulfino-L-alanine <=> 3-sulfinyl-pyruvate + L-glutamate | intracellular | 2.6.1.-, 2.6.1.1 | Acid_0058 or Acid_7274 | -
L-Cysteine:2-oxoglutarate aminotransferase | 2-oxoglutarate + L-cysteine zwitterion <=> 3-mercaptopyruvate + L-glutamate | intracellular | 2.6.1.1, 2.6.1.3 | Acid_0058 or Acid_7274 | -
3-Mercaptopyruvate:cyanide sulfurtransferase | pyruvate + trioxidosulfanidosulfate(1-) <=> 3-mercaptopyruvate + HSO(3)(-) | intracellular | 2.8.1.2 | Acid_5630 or Acid_6501 | -
L-cysteine:2-oxoglutarate aminotransferase | 2-oxoglutarate + L-cysteine zwitterion <=> 3-mercaptopyruvate + glutamate(1-) | intracellular | 2.6.1.1 | Acid_0058 or Acid_7274 | -
O-acetyl-L-homoserine acetate-lyase (L-homocysteine forming) | H(+) + thioredoxin + trioxidosulfanidosulfate(1-) + O-acetyl-L-homoserine zwitterion <=> homocysteine zwitterion + thioredoxin disulfide + acetate + HSO(3)(-) | intracellular | 2.5.1.49 | Acid_3250 or Acid_4794 or Acid_5643 or Acid_5487 | -
O3-acetyl-L-serine:hydrogen-sulfide 2-amino-2-carboxyethyltransferase | acetate + L-cysteine zwitterion <=> O-acetyl-L-serine zwitterion + hydrogen sulfide | intracellular | 2.5.1.47, 2.5.1.49, 2.5.1.65, 4.2.99.8 | Acid_0758 or Acid_1869 or Acid_5884 or MetaCyc_GHSK_763_MONOMER or MetaCyc_GHSK_5927_MONOMER | -
O3-Acetyl-L-serine acetate-lyase (adding hydrogen sulfide) | H(+) + S-sulfo-L-cysteine + acetate <=> trioxidosulfanidosulfate(1-) + O-acetyl-L-serine zwitterion | intracellular | 2.5.1.47, 2.5.1.48 | Acid_0758 or MetaCyc_GHSK_763_MONOMER or MetaCyc_GHSK_5927_MONOMER | -
O4-succinyl-L-homoserine:hydrogen sulfide S-(3-amino-3-carboxypropyl)transferase | O-succinyl-L-homoserinate(1-) + hydrogen sulfide <=> homocysteine zwitterion + succinate(2-) | intracellular | 2.5.1.-, 2.5.1.48, 4.2.99.9 | Acid_3250 or Acid_4794 or Acid_5643 | -
5-Methyltetrahydrofolate:L-homocysteine S-methyltransferase | L-methionine zwitterion + (6S)-5,6,7,8-tetrahydrofolate <=> homocysteine zwitterion + 5-methyltetrahydrofolate(2-) | intracellular | 2.1.1.13, 2.1.1.14 | Acid_2673 or Acid_4184 or Acid_0253 or Acid_2676 or Acid_3332 or Acid_7115 or MetaCyc_GHSK_4220_MONOMER | -
5-Methyltetrahydropteroyltri-L-glutamate:L-homocysteine S-methyltransferase | homocysteine zwitterion + 5-methyltetrahydropteroyltri-L-glutamate(4-) <=> tetrahydropteroyltri-L-glutamate(4-) + L-methionine zwitterion | intracellular | 2.1.1.14 | Acid_0253 or Acid_2676 or Acid_3332 or Acid_2673 or Acid_4184 or Acid_7115 or MetaCyc_GHSK_256_MONOMER or MetaCyc_GHSK_2702_MONOMER or MetaCyc_GHSK_3362_MONOMER | -
ATP:L-methionine S-adenosyltransferase | H2O + ATP + L-methionine zwitterion <=> diphosphate(3-) + S-adenosyl-L-methionine + phosphate | intracellular | 2.5.1.6 | Acid_1686 or Acid_5274 or MetaCyc_GHSK_1708_MONOMER or MetaCyc_GHSK_5314_MONOMER | -
S-Adenosyl-L-methionine:DNA (cytosine-5-)-methyltransferase | H(+) + a DNA 5-methylcytosine + S-adenosyl-L-homocysteine <=> DNA-Cytosines + S-adenosyl-L-methionine | intracellular | 2.1.1.37 | Acid_1689 or Acid_1700 or MetaCyc_GHSK_1711_MONOMER or MetaCyc_GHSK_1722_MONOMER | -
S-Adenosyl-L-methionine:L-homocysteine S-methyltransferase | H(+) + S-adenosyl-L-homocysteine + L-methionine zwitterion <=> homocysteine zwitterion + S-adenosyl-L-methionine | intracellular | 2.1.1.-, 2.1.1.10 | Acid_7115 or Acid_0253 or Acid_2673 or Acid_2676 or Acid_3332 or Acid_4184 or MetaCyc_GHSK_2699_MONOMER | -
S-Adenosyl-L-homocysteine hydrolase | S-adenosyl-L-homocysteine + H2O <=> homocysteine zwitterion + adenosine | intracellular | 3.3.1.1 | Acid_5273 or MetaCyc_GHSK_5313_MONOMER | -
O-acetyl-L-homoserine:hydrogen sulfide S-(3-amino-3-carboxypropyl)transferase | O-acetyl-L-homoserine zwitterion + hydrogen sulfide <=> homocysteine zwitterion + acetate | intracellular | 2.5.1.49, 4.2.99.10, 4.2.99.8 | Acid_5487 or Acid_3250 or Acid_4794 or Acid_5643 or MetaCyc_GHSK_5530_MONOMER | -
O-Acetyl-L-homoserine succinate-lyase (adding cysteine) | H(+) + acetate + L-cystathionine dizwitterion <=> L-cysteine zwitterion + O-acetyl-L-homoserine zwitterion | intracellular | 2.5.1.48, 2.5.1.49, 4.2.99.9 | Acid_3250 or Acid_4794 or Acid_5643 | -
O-Succinyl-L-homoserine succinate-lyase (adding cysteine) | H(+) + succinate(2-) + L-cystathionine dizwitterion <=> L-cysteine zwitterion + O-succinyl-L-homoserinate(1-) | intracellular | 2.5.1.48, 4.2.99.9 | Acid_3250 or Acid_4794 or Acid_5643 or MetaCyc_GHSK_3279_MONOMER or MetaCyc_GHSK_4832_MONOMER or MetaCyc_GHSK_5686_MONOMER | -
O-Succinyl-L-homoserine succinate-lyase (deaminating; 2-oxobutanoate-forming) | H(+) + H2O + O-succinyl-L-homoserinate(1-) <=> 2 H(+) + NH4(+) + 2-oxobutanoate + succinate(2-) | intracellular | 2.5.1.48, 4.2.99.9 | Acid_3250 or Acid_4794 or Acid_5643 or MetaCyc_GHSK_3279_MONOMER or MetaCyc_GHSK_4832_MONOMER or MetaCyc_GHSK_5686_MONOMER | -
L-cystathionine L-homocysteine-lyase (deaminating; pyruvate-forming) | H2O + L-cystathionine dizwitterion <=> homocysteine zwitterion + NH4(+) + pyruvate | intracellular | 4.4.1.8 | MetaCyc_GHSK_5686_MONOMER | -
Trimethylaminoacetate:L-homosysteine S-methyltransferase | homocysteine zwitterion + betaine <=> N,N-dimethylglycine zwitterion + L-methionine zwitterion | intracellular | 2.1.1.5 | Acid_0253 or Acid_2673 or Acid_2676 or Acid_3332 or Acid_4184 or Acid_7115 | -
S-(5-deoxy-D-ribos-5-yl)-L-homocysteine homocysteine-lyase [(4S)-4,5-dihydroxypentan-2,3-dione-forming] | homocysteine zwitterion + (S)-4,5-dihydroxypentane-2,3-dione <=> S-(5-deoxy-D-ribos-5-yl)-L-homocysteine zwitterion | intracellular | 4.4.1.21 | - | -
S-Adenosyl-L-homocysteine homocysteinylribohydrolase | adenine + S-(5-deoxy-D-ribos-5-yl)-L-homocysteine zwitterion <=> S-adenosyl-L-homocysteine + H2O | intracellular | 3.2.2.9 | - | -

Subsystem: Cysteine and methionine metabolism